Aliivibrio_sp_S50_bc45_testmultiplegenomes (TheMEMOLab/SalmonMicrobialGenomeAtlas_SMGA): One carbon pool by folate
Organism: an organism or community that the file does not name
9 reactions and 7 genes.
The model file names no subsystems; reactions are grouped by the subsystem or pathway that their identifiers have in BiGG, VMH, KEGG or MetaCyc, so a group may be only a fragment of its pathway.

1. 5 6 7 8 tetrahydrofolate NADP plus oxidoreductase (R_rxn00686), EC 1.5.1.3
   NADP+ + 5,6,7,8-Tetrahydrofolate <-> H+ + NADPH + 7,8-Dihydrofolate  (cytosol)
   Genes: Aliivibrio_sp._S50_bc45__testmultiplegenomes.RAST.CDS.803

2. dihydrofolate NADP plus oxidoreductase (R_rxn01602), EC 1.5.1.3
   NADP+ + 7,8-Dihydrofolate <-> H+ + NADPH + Folate  (cytosol)
   Genes: Aliivibrio_sp._S50_bc45__testmultiplegenomes.RAST.CDS.803

3. Formate tetrahydrofolate ligase ADP forming (R_rxn00690), EC 6.3.4.3
   ATP + Formate + 5,6,7,8-Tetrahydrofolate -> ADP + Phosphate + 10-Formyltetrahydrofolate  (cytosol)
   Genes: Aliivibrio_sp._S50_bc45__testmultiplegenomes.RAST.CDS.2502

4. 5 10 Methenyltetrahydrofolate 5 hydrolase decyclizing (R_rxn01211), EC 3.5.4.9
   H2O + 5,10-Methenyltetrahydrofolate <-> H+ + 10-Formyltetrahydrofolate  (cytosol)
   Genes: Aliivibrio_sp._S50_bc45__testmultiplegenomes.RAST.CDS.2475

5. 5 methyltetrahydrofolate NADP plus oxidoreductase (R_rxn00910), EC 1.5.1.20
   NADP+ + 5-Methyltetrahydrofolate <-> H+ + NADPH + 5,10-Methylenetetrahydrofolate  (cytosol)
   Genes: Aliivibrio_sp._S50_bc45__testmultiplegenomes.RAST.CDS.266

6. 5 10 methylenetetrahydrofolate NADP plus oxidoreductase (R_rxn00907), EC 1.5.1.5
   NADP+ + 5,10-Methylenetetrahydrofolate <-> NADPH + 5,10-Methenyltetrahydrofolate  (cytosol)
   Genes: Aliivibrio_sp._S50_bc45__testmultiplegenomes.RAST.CDS.2475

7. S Aminomethyldihydrolipoylprotein 6S tetrahydrofolate aminomethyltransferase ammonia forming (R_rxn01652), EC 2.1.2.10
   H2O + 5,10-Methenyltetrahydrofolate <-> H+ + 5-Formyltetrahydrofolate  (cytosol)
   Genes: Aliivibrio_sp._S50_bc45__testmultiplegenomes.RAST.CDS.1235

8. 5 Formyltetrahydrofolate cyclo ligase ADP forming (R_rxn01653), EC 6.3.3.2
   ATP + 5-Formyltetrahydrofolate -> ADP + Phosphate + 5,10-Methenyltetrahydrofolate  (cytosol)
   Genes: Aliivibrio_sp._S50_bc45__testmultiplegenomes.RAST.CDS.40

9. R04326 (R_rxn03005), EC 2.1.2.2
   2 H+ + 5,6,7,8-Tetrahydrofolate + N2-Formyl-N1-(5-phospho-D-ribosyl)glycinamide <-> H2O + 5,10-Methenyltetrahydrofolate + N1-(5-Phospho-D-ribosyl)glycinamide  (cytosol)
   Genes: Aliivibrio_sp._S50_bc45__testmultiplegenomes.RAST.CDS.2651